Model Exported from COBRA Toolbox (hongzhonglu/yeast_GEM_multi_omics_analysis), a genome-scale metabolic model of Saccharomyces cerevisiae S288C: subsystems with one or two reactions

Biotin metabolism
- H+ + L-alanine + pimeloyl-CoA -> 8-amino-7-oxononanoate + CO2 + CoA in the cytoplasm. 8-amino-7-oxononanoate synthase, no gene assigned. model.S(601,77) curated (PR #222)
- ATP + biotin + H+ -> biotinyl-5'-AMP + diphosphate in the cytoplasm. biotin-[acetyl-CoA-carboxylase] ligase, encoded by BPL1 [YDL141W].

Transport [e, ce]
- zymosterol (s_1571) <-> zymosterol (s_1568) in the cytoplasm. zymosterol transport, encoded by PDR11 [YIL013C] or AUS1 [YOR011W].

Propanoate metabolism
- dihydroxyacetone phosphate -> methylglyoxal + phosphate in the cytoplasm. methylglyoxal synthase, no gene assigned.

Superoxide metabolism
- 2 H+ + 2 superoxide -> hydrogen peroxide + oxygen in the cytoplasm. superoxide:superoxide oxidoreductase, encoded by SOD2 [YHR008C]. added after new annotation (PR #142) | rxnDirection curated (PR #227)
- 2 H+ + 2 superoxide -> hydrogen peroxide + oxygen in the cytoplasm. superoxide:superoxide oxidoreductase, encoded by SOD1 [YJR104C]. added after new annotation (PR #142) | rxnDirection curated (PR #227)

Transport [m, v]
- Zn(2+) (s_4026) <-> Zn(2+) (s_4027) in the cytoplasm. Zinc transporter YKE4, encoded by ZRC1 [YMR243C] or COT1 [YOR316C]. added after new annotation (PR #142)

Other
- NADP(+) + (S)-benzoin <-> H+ + NADPH + benzil in the cytoplasm. Benzil reductase ((S)-benzoin forming) IRC24 (EC 1.1.1.320) (Increased recombination centers protein 24), encoded by IRC24 [YIR036C]. added after new annotation (PR #142)

Cellular response to anaerobic conditions
- fumarate + H+ + NADH -> NAD + succinate in the cytoplasm. succinate:NAD+ oxidoreductase, encoded by OSM1 [YJR051W]. added after new annotation (PR #142) | rxnDirection curated (PR #227)

DNA repair
- H2O + 8-oxo-dGTP -> diphosphate + H+ + 8-oxo-dGMP in the cytoplasm. 8-oxo-dGTP diphosphohydrolase, encoded by PCD1 [YLR151C]. added after new annotation (PR #142) | model.S(608,3642) curated (PR #222) | rxnDirection curated (PR #227)

Taurine and hypotaurine metabolism
- H2O + cysteamine S-phosphate -> phosphate + cysteamine in the cytoplasm. alkaline phosphatase, no gene assigned.
- oxygen + cysteamine -> H+ + hypotaurine in the cytoplasm. Cysteamine:oxygen oxidoreductase, no gene assigned.